# Folate biosynthesis - Chlamydia psittaci 84/55
KEGG pathway cpsb00790
Organism: Chlamydia psittaci 84/55 (Prokaryotes > Bacteria > Chlamydiota > Chlamydia)
Projected from a reference pathway through KEGG orthologs, so not all of it need apply to this organism.
Class: Metabolism > Metabolism of cofactors and vitamins

Tetrahydrofolate biosynthesis, mediated by ribA and trpF, GTP => THF (module M00840, partly present):
Step 1: GTP => 2,5-Diamino-6-(5-phospho-D-ribosylamino)pyrimidin-4(3H)-one. GTP + 4 H2O <=> Formate + 2,5-Diamino-6-(5-phospho-D-ribosylamino)pyrimidin-4(3H)-one + 2 Orthophosphate (R00425, EC 3.5.4.25). Catalysed by 3,4-dihydroxy 2-butanone 4-phosphate synthase / GTP cyclohydrolase II: ribB (B595_1026).
Step 2: 2,5-Diamino-6-(5-phospho-D-ribosylamino)pyrimidin-4(3H)-one => Dihydroneopterin phosphate. Reaction R11072. No gene is listed for this step.
Step 3: Dihydroneopterin phosphate => 7,8-Dihydroneopterin. Reaction R04621. No gene is listed for this step.
Step 4: 7,8-Dihydroneopterin => 6-(Hydroxymethyl)-7,8-dihydropterin. 7,8-Dihydroneopterin <=> Glycolaldehyde + 6-(Hydroxymethyl)-7,8-dihydropterin (R03504, EC 4.1.2.25). Catalysed by 7,8-dihydroneopterin aldolase/epimerase/oxygenase: folB (B595_1147).
Step 5: 6-(Hydroxymethyl)-7,8-dihydropterin => 6-Hydroxymethyl-7,8-dihydropterin diphosphate. ATP + 6-(Hydroxymethyl)-7,8-dihydropterin <=> AMP + 6-Hydroxymethyl-7,8-dihydropterin diphosphate (R03503, EC 2.7.6.3). Catalysed by 2-amino-4-hydroxy-6-hydroxymethyldihydropteridine diphosphokinase / dihydropteroate synthase: folK (B595_1146).
Step 6: From the product of step 4: 6-(Hydroxymethyl)-7,8-dihydropterin => Dihydropteroate. 6-(Hydroxymethyl)-7,8-dihydropterin + 4-Aminobenzoate <=> Dihydropteroate + H2O (R03066, EC 2.5.1.15). Catalysed by 2-amino-4-hydroxy-6-hydroxymethyldihydropteridine diphosphokinase / dihydropteroate synthase: folK.
Step 7: From the product of step 5: 6-Hydroxymethyl-7,8-dihydropterin diphosphate => Dihydropteroate. 6-Hydroxymethyl-7,8-dihydropterin diphosphate + 4-Aminobenzoate <=> Diphosphate + Dihydropteroate (R03067, EC 2.5.1.15). Catalysed by 2-amino-4-hydroxy-6-hydroxymethyldihydropteridine diphosphokinase / dihydropteroate synthase: folK.
Step 8: Dihydropteroate => Dihydrofolate. ATP + Dihydropteroate + L-Glutamate <=> ADP + Orthophosphate + Dihydrofolate (R02237, EC 6.3.2.12, 6.3.2.17). Catalysed by dihydrofolate synthase / folylpolyglutamate synthase: B595_1144.
Step 9: Dihydrofolate <=> Tetrahydrofolate. Tetrahydrofolate + NAD+ <=> Dihydrofolate + NADH + H+ (R00936, EC 1.5.1.3). Catalysed by dihydrofolate reductase: B595_1145. Alternatively: Tetrahydrofolate + NADP+ <=> Dihydrofolate + NADPH + H+ (R00939, EC 1.5.1.3). Catalysed by dihydrofolate reductase: B595_1145.

Further reactions:
* 7,8-Dihydroneopterin => 7,8-Dihydroxanthopterin. 7,8-Dihydroneopterin + Oxygen <=> 7,8-Dihydroxanthopterin + Formate + Glycolaldehyde (R11037, EC 1.13.11.81). Catalysed by 7,8-dihydroneopterin aldolase/epimerase/oxygenase: folB.
* 7,8-Dihydroneopterin <=> 7,8-Dihydromonapterin (R11073, EC 5.1.99.8). Catalysed by 7,8-dihydroneopterin aldolase/epimerase/oxygenase: folB.
* Dihydrofolate <=> Folate. Dihydrofolate + NAD+ <=> Folate + NADH + H+ (R02235, EC 1.5.1.3). Catalysed by dihydrofolate reductase: B595_1145.
* Folate => Tetrahydrofolate. Tetrahydrofolate + 2 NAD+ <=> Folate + 2 NADH + 2 H+ (R00937, EC 1.5.1.3). Catalysed by dihydrofolate reductase: B595_1145.
* Tetrahydrofolate <=> THF-L-glutamate. ATP + Tetrahydrofolate + L-Glutamate <=> ADP + Orthophosphate + THF-L-glutamate (R00942, EC 6.3.2.17). Catalysed by dihydrofolate synthase / folylpolyglutamate synthase: B595_1144.
* Folate => Tetrahydrofolate. Tetrahydrofolate + 2 NADP+ <=> Folate + 2 NADPH + 2 H+ (R00940, EC 1.5.1.3). Catalysed by dihydrofolate reductase: B595_1145.
* Dihydrofolate <=> Folate. Dihydrofolate + NADP+ <=> Folate + NADPH + H+ (R02236, EC 1.5.1.3). Catalysed by dihydrofolate reductase: B595_1145.
* 7,8-Dihydrobiopterin => Tetrahydrobiopterin. Tetrahydrobiopterin + NADP+ <=> 7,8-Dihydrobiopterin + NADPH + H+ (R11765, EC 1.5.1.3). Catalysed by dihydrofolate reductase: B595_1145.
* THF-polyglutamate <=> THF-polyglutamate. ATP + THF-polyglutamate(n) + L-Glutamate <=> ADP + Orthophosphate + THF-polyglutamate(n+1) (R04241, EC 6.3.2.17). Catalysed by dihydrofolate synthase / folylpolyglutamate synthase: B595_1144.
